Amino sugar and nucleotide sugar metabolism in Roseburia sp. CAG:303 (metagenomic species pangenome msp_0305)
Subsystem of Gut microbiome atlas model msp_0305, a genome-scale metabolic model of Roseburia sp. CAG:303 (metagenomic species pangenome msp_0305). It holds 21 reactions.
The model file names no subsystems; reactions are grouped by the subsystem or pathway that their identifiers have in BiGG, VMH, KEGG or MetaCyc, so a group may be only a fragment of its pathway.

1. Hexosaminidase, EC 3.2.1.52
   H2O + Chitobiose → 2 N-Acetyl-D-glucosamine  (cytosol)

2. D-Glucosamine 1-phosphate 1,6-phosphomutase, EC 5.4.2.10, 5.4.2.2
   D-Glucosamine1-phosphate ⇌ D-Glucosamine phosphate  (cytosol)

3. D-Glucosamine-6-phosphate ketol-isomerase(deaminating), EC 3.5.99.6
   H2O + D-Glucosamine phosphate ⇌ NH3 + D-fructose-6-phosphate  (cytosol)

4. Acetyl-CoA:D-glucosamine-6-phosphate N-acetyltransferase, EC 2.3.1.4
   Acetyl-CoA + D-Glucosamine phosphate → CoA + H+ + N-Acetyl-D-glucosamine 6-phosphate  (cytosol)

5. CDPglucose 4,6-hydro-lyase, EC 4.2.1.45
   CDP-glucose → H2O + CDP-4-dehydro-6-deoxy-D-glucose  (cytosol)

6. CDP-4-dehydro-3,6-dideoxy-D-glucose:NAD+ 3-oxydoreductase, EC 1.17.1.1
   NADH + H+ + CDP-4-dehydro-6-deoxy-D-glucose → H2O + NAD + CDP-4-dehydro-3,6-dideoxy-D-glucose  (cytosol)

7. CDP-abequose:NADP+ 4-oxidoreductase, EC 1.1.1.-, 4.2.1.-
   NADPH + H+ + CDP-4-dehydro-3,6-dideoxy-D-glucose ⇌ NADP + CDP-abequose  (cytosol)

8. CDP-4-dehydro-3,6-dideoxy-D-glucose:NADP+ 3-oxydoreductase, EC 1.17.1.1
   NADPH + H+ + CDP-4-dehydro-6-deoxy-D-glucose → H2O + NADP + CDP-4-dehydro-3,6-dideoxy-D-glucose  (cytosol)

9. CTP:N-acylneuraminate cytidylyltransferase, EC 2.7.7.43
   CTP + NeuNGc → PPi + CMP-NeuNGc  (cytosol)

10. Acetyl-CoA:D-glucosamine-1-phosphate N-acetyltransferase, EC 2.3.1.157, 2.3.1.4
   Acetyl-CoA + D-Glucosamine1-phosphate → CoA + H+ + N-Acetyl-D-glucosamine1-phosphate  (cytosol)

11. UTP:N-acetyl-alpha-D-glucosamine-1-phosphate uridylyltransferase, EC 2.7.7.23
   UTP + N-Acetyl-D-glucosamine1-phosphate ⇌ PPi + UDP-N-acetylglucosamine  (cytosol)

12. UDP-N-acetyl-D-glucosamine 2-epimerase, EC 5.1.3.14
   H2O + UDP-N-acetylglucosamine → UDP + N-Acetyl-D-mannosamine  (cytosol)

13. N-Acetylneuraminate pyruvate-lyase (pyruvate-phosphorylating), EC 2.5.1.56, 4.1.3.19
   H2O + Phosphoenolpyruvate + N-Acetyl-D-mannosamine → Phosphate + H+ + Neu5Ac  (cytosol)

14. CTP:N-acylneuraminate cytidylyltransferase, EC 2.7.7.43
   CTP + Neu5Ac → PPi + CMP-N-acetylneuraminate  (cytosol)

15. ATP:N-acyl-D-mannosamine 6-phosphotransferase, EC 2.7.1.60
   ATP + N-Acetyl-D-mannosamine → ADP + N-Acetylmannosamine 6-phosphate  (cytosol)

16. N-Acetylneuraminate 9-phosphate pyruvate-lyase, EC 2.5.1.56, 2.5.1.57
   H2O + Phosphoenolpyruvate + N-Acetylmannosamine 6-phosphate → Phosphate + H+ + N-Acetylneuraminate 9-phosphate  (cytosol)

17. UDP-N-acetyl-D-glucosamine 2-epimerase, EC 5.1.3.14
   UDP-N-acetylglucosamine ⇌ UDP-N-acetyl-D-mannosamine  (cytosol)

18. rxn01953, EC 3.1.4.-, 5.1.3.14
   H2O + UDP-N-acetyl-D-mannosamine → UDP + N-Acetyl-D-mannosamine  (cytosol)

19. Phosphoenolpyruvate:UDP-N-acetyl-D-glucosamine, EC 2.5.1.7
   UDP-N-acetylglucosamine + Phosphoenolpyruvate ⇌ Phosphate + H+ + UDP-N-acetylglucosamine enolpyruvate  (cytosol)

20. UDP-N-acetylmuramate:NADP+ oxidoreductase, EC 1.1.1.158
   NADH + H+ + UDP-N-acetylglucosamine enolpyruvate → NAD + UDP-MurNAc  (cytosol)

21. UDP-N-acetylmuramate:NADP+ oxidoreductase, EC 1.1.1.158
   NADPH + H+ + UDP-N-acetylglucosamine enolpyruvate → NADP + UDP-MurNAc  (cytosol)